Reactions with no subsystem in Methylobacillus flagellatus (strain KT / ATCC 51484 / DSM 6875) (part 2 of 4)
Subsystem of Path2Models BMID000000141956, a genome-scale metabolic model of Methylobacillus flagellatus (strain KT / ATCC 51484 / DSM 6875). It holds 637 reactions and 429 genes.

reaction | equation | compartment | EC | gene rule | PMID
MNXR20546_i | 5-methyltetrahydrofolate(2-) + a [Co(I) corrinoid Fe-S protein] <=> (6S)-5,6,7,8-tetrahydrofolate + a [methyl-Co(III) corrinoid Fe-S protein] | intracellular | 2.1.1.258 | - | -
MNXR62026_i | (6S)-5,6,7,8-tetrahydrofolate + N-formylmethionyl-tRNA(fMet) <=> 10-formyltetrahydrofolate(2-) + L-methionyl-tRNA(fMet) | intracellular | 2.1.2.9 | MetaCyc_GHWJ_198_MONOMER | -
R09093 | (6R)-5,10-methylenetetrahydrofolate + H2O <=> formaldehyde + (6S)-5,6,7,8-tetrahydrofolate | intracellular | - | - | -
methanol:hydrogen-peroxide oxidoreductase | 2 H2O + formaldehyde <=> methanol + hydrogen peroxide | intracellular | 1.11.1.21, 1.11.1.6, 1.11.1.7 | Mfla_2377 or Mfla_2572 or Mfla_2041 or Mfla_2044 or Mfla_0689 or Mfla_0691 or Mfla_1898 or Mfla_1900 or Mfla_2034 or Mfla_2035 or Mfla_2036 or Mfla_2042 or Mfla_2043 or Mfla_2313 | -
MNXR24752_i | H(+) + methanol + salicylate <=> methyl salicylate + H2O | intracellular | 3.1.1.1 | MetaCyc_GHWJ_2187_MONOMER | -
MNXR62209_i | H2O + methyl (-)-jasmonate <=> H(+) + methanol + jasmonate | intracellular | 3.1.1.1 | MetaCyc_GHWJ_2187_MONOMER | -
MNXR21002_i | H(+) + methanol + indole-3-acetate <=> methyl indole-3-acetate + H2O | intracellular | 3.1.1.1 | MetaCyc_GHWJ_2187_MONOMER | -
MNXR21513_i | H(+) + a pimelyl-[acp] + methanol <=> a pimelyl-[acp] methyl ester + H2O | intracellular | 3.1.1.85 | MetaCyc_GHWJ_2219_MONOMER | -
MNXR21512_i | H(+) + an enoylpimelyl-[acp] methyl ester + NADPH <=> a pimelyl-[acp] methyl ester + NADP(+) | intracellular | 1.3.1.10 | - | -
MNXR21508_i | H(+) + an enoylglutaryl-[acp] methyl ester + NADPH <=> a glutaryl-[acp] methyl ester + NADP(+) | intracellular | 1.3.1.10 | - | -
MNXR37413_i | a 3-oxo-pimelyl-[acp] methyl ester + CO(2) + holo-[acyl-carrier protein] <=> a glutaryl-[acp] methyl ester + a malonyl-[acp] | intracellular | 2.3.1.41 | MetaCyc_GHWJ_1540_MONOMER or MetaCyc_GHWJ_1544_MONOMER or MetaCyc_GHWJ_1939_MONOMER or MetaCyc_GHWJ_2702_MONOMER | -
MNXR64018_i | a cis-delta19-C38:1-[acp] + a malonyl-[acp] <=> a cis-delta21-3-oxo-C40:1-[acp] + CO(2) + holo-[acyl-carrier protein] | intracellular | 2.3.1.41 | MetaCyc_GHWJ_1540_MONOMER or MetaCyc_GHWJ_1544_MONOMER or MetaCyc_GHWJ_1939_MONOMER or MetaCyc_GHWJ_2702_MONOMER | -
MNXR64043_i | H(+) + a cis-delta21-3-oxo-C40:1-[acp] + NADPH <=> a cis-delta21-3-hydroxyC40:1-[acp] + NADP(+) | intracellular | 1.1.1.100 | - | -
RXN-14014 | (4S)-4-hydroxy-2,3,4,5-tetrahydro-(2S)-dipicolinate + NADPH + H(+) <=> (S)-2,3,4,5-tetrahydrodipicolinate(2-) + NADP(+) + H2O | intracellular | - | MetaCyc_GHWJ_800_MONOMER | -
MNXR37828_i | 3 H(+) + NADP(+) + divinyl protochlorophyllide a <=> NADPH + 131-oxo-magnesium-protoporphyrin IX 13-monomethyl ester | intracellular | 1.14.13.- | - | -
MNXR37827_i | 3 H(+) + NADP(+) + 131-oxo-magnesium-protoporphyrin IX 13-monomethyl ester <=> NADPH + 131-hydroxy-magnesium-protoporphyrin IX 13-monomethyl ester | intracellular | 1.14.13.- | - | -
MNXR52397_i | H2O + NADPH + magnesium-protoporphyrin IX 13-monomethyl ester <=> 3 H(+) + NADP(+) + 131-hydroxy-magnesium-protoporphyrin IX 13-monomethyl ester | intracellular | 1.14.13.- | - | -
MNXR62989_i | H(+) + NADPH + 3-oxo-docosapentaenoyl-CoA <=> NADP(+) + 3-hydroxy-docosapentaenoyl-CoA | intracellular | 1.1.1.100 | MetaCyc_GHWJ_1542_MONOMER or MetaCyc_GHWJ_1826_MONOMER | -
MNXR23861_i | H(+) + NADPH + an acetoacetyl-[acp] <=> NADP(+) + a (R)-3-hydroxybutanoyl-[acp] | intracellular | 1.1.1.100 | MetaCyc_GHWJ_1542_MONOMER or MetaCyc_GHWJ_1826_MONOMER | -
MNXR20006_i | H2O + a crotonyl-[acp] <=> a (R)-3-hydroxybutanoyl-[acp] | intracellular | 4.2.1.59 | - | -
MNXR62733_i | H(+) + NADPH + 3-oxo-eicosatrienoyl-CoA <=> NADP(+) + 3-hydroxy-eicosatrienoyl-CoA | intracellular | 1.1.1.100 | MetaCyc_GHWJ_1542_MONOMER or MetaCyc_GHWJ_1826_MONOMER | -
MNXR64086_i | H(+) + a cis-delta17-3-oxo-C36:1-[acp] + NADPH <=> a cis-delta17-3-hydroxyC36:1-[acp] + NADP(+) | intracellular | 1.1.1.100 | MetaCyc_GHWJ_1542_MONOMER or MetaCyc_GHWJ_1826_MONOMER | -
MNXR23864_i | H(+) + NADPH + a 3-oxo-hexanoyl-[acp] <=> an (R)-3-hydroxyhexanoyl-[acp] + NADP(+) | intracellular | 1.1.1.100 | MetaCyc_GHWJ_1542_MONOMER or MetaCyc_GHWJ_1826_MONOMER | -
MNXR23865_i | H2O + a trans hex-2-enoyl-[acp] <=> an (R)-3-hydroxyhexanoyl-[acp] | intracellular | 4.2.1.59 | - | -
MNXR20969_i | H(+) + a 3-oxo-cis-Δ9-hexadecenoyl-[acp] + NADPH <=> a 3R-hydroxy cis Δ9-hexadecenoyl-[acp] + NADP(+) | intracellular | 1.1.1.100 | MetaCyc_GHWJ_1542_MONOMER or MetaCyc_GHWJ_1826_MONOMER | -
MNXR20970_i | a 3R-hydroxy cis Δ9-hexadecenoyl-[acp] <=> a trans-Δ3-cis-Δ9-hexadecenoyl-[acp] + H2O | intracellular | 4.2.1.59 | - | -
MNXR20971_i | H(+) + a trans-Δ3-cis-Δ9-hexadecenoyl-[acp] + NADPH <=> NADP(+) + a palmitoleoyl-[acp] | intracellular | 1.3.1.10 | - | -
MNXR37224_i | (KDO)2-(palmitoleoyl)-lipid IVA + holo-[acyl-carrier protein] <=> a palmitoleoyl-[acp] + (KDO)2-lipid IVA | intracellular | 2.3.1.- | - | -
MNXR36778_i | a 3-oxo-cis-vaccenoyl-[acp] + CO(2) + holo-[acyl-carrier protein] <=> a palmitoleoyl-[acp] + a malonyl-[acp] | intracellular | 2.3.1.179 | - | -
MNXR37888_i | H2O + a palmitoleoyl-[acp] <=> H(+) + holo-[acyl-carrier protein] + palmitoleate | intracellular | 3.1.2.14 | - | -
RXN3O-1803 | a palmitoyl-[acp] + a malonyl-[acp] <=> a 3-oxo-stearoyl-[acp] + CO(2) + holo-[acyl-carrier protein] | intracellular | - | MetaCyc_GHWJ_1540_MONOMER or MetaCyc_GHWJ_1544_MONOMER or MetaCyc_GHWJ_1939_MONOMER or MetaCyc_GHWJ_2702_MONOMER | -
MNXR63788_i | H(+) + a palmitoyl-[acp] + malonyl-CoA <=> a 3-oxo-stearoyl-[acp] + CoA + CO(2) | intracellular | 2.3.1.41 | MetaCyc_GHWJ_1540_MONOMER or MetaCyc_GHWJ_1544_MONOMER or MetaCyc_GHWJ_1939_MONOMER or MetaCyc_GHWJ_2702_MONOMER | -
MNXR23932_i | H(+) + a 3-oxo-stearoyl-[acp] + NADPH <=> a (R)-3-hydroxystearoyl-[acp] + NADP(+) | intracellular | 1.1.1.100 | MetaCyc_GHWJ_1542_MONOMER or MetaCyc_GHWJ_1826_MONOMER | -
MNXR23933_i | a trans-octadec-2-enoyl-[acp] + H2O <=> a (R)-3-hydroxystearoyl-[acp] | intracellular | 4.2.1.59 | - | -
MNXR62742_i | H(+) + NADPH + a 3-oxo-docosapentaenoyl [acp] <=> NADP(+) + 3R-hydroxy-docosapentaenoyl [acp] | intracellular | 1.1.1.100 | MetaCyc_GHWJ_1542_MONOMER or MetaCyc_GHWJ_1826_MONOMER | -
5,6,7,8-Tetrahydrobiopterin:NADP+ oxidoreductase | 5,6,7,8-tetrahydrobiopterin + 2 NADP(+) <=> 2 H(+) + biopterin + 2 NADPH | intracellular | 1.5.1.33 | MetaCyc_GHWJ_241_MONOMER | -
MNXR64056_i | H(+) + a cis,cis-delta7,25-3-oxo-C44:2-[acp] + NADPH <=> a cis,cis-delta7,25-3-hydroxyC44:2-[acp] + NADP(+) | intracellular | 1.1.1.100 | MetaCyc_GHWJ_1542_MONOMER or MetaCyc_GHWJ_1826_MONOMER | -
MNXR64080_i | H(+) + a cis-delta5-3-oxo-C24:1-[acp] + NADPH <=> a cis-delta5-3-hydroxyC24:1-[acp] + NADP(+) | intracellular | 1.1.1.100 | MetaCyc_GHWJ_1542_MONOMER or MetaCyc_GHWJ_1826_MONOMER | -
MNXR64017_i | H(+) + a cis,cis-delta15,33-3-oxo-C52:2-[acp] + NADPH <=> a cis,cis-delta15,33-3-hydroxy C52:2-[acp] + NADP(+) | intracellular | 1.1.1.100 | MetaCyc_GHWJ_1542_MONOMER or MetaCyc_GHWJ_1826_MONOMER | -
MNXR64024_i | H(+) + a cis,cis-delta5,23-3-oxo-C42:2-[acp] + NADPH <=> a cis,cis-delta5,23-3-hydroxyC42:2-[acp] + NADP(+) | intracellular | 1.1.1.100 | MetaCyc_GHWJ_1542_MONOMER or MetaCyc_GHWJ_1826_MONOMER | -
MNXR24442_i | NADPH + a 3-oxo-behenoyl-[acp] <=> NADP(+) + a (R)-3-hydroxybehenoyl-[acp] | intracellular | 1.1.1.100 | MetaCyc_GHWJ_1542_MONOMER or MetaCyc_GHWJ_1826_MONOMER | -
MNXR19616_i | H(+) + NADPH + a 3-oxoacyl-[acp] <=> NADP(+) + a (3R)-3-hydroxyacyl-[acyl-carrier protein] | intracellular | 1.1.1.100 | MetaCyc_GHWJ_1542_MONOMER or MetaCyc_GHWJ_1826_MONOMER | -
MNXR19611_i | H2O + a trans-2-enoyl-[acyl-carrier protein] <=> a (3R)-3-hydroxyacyl-[acyl-carrier protein] | intracellular | 4.2.1.59 | - | -
MNXR21510_i | H(+) + a 3-oxo-pimelyl-[acp] methyl ester + NADPH <=> a 3R-hydroxypimelyl-[acp] methyl ester + NADP(+) | intracellular | 1.1.1.100 | - | -
MNXR21511_i | a 3R-hydroxypimelyl-[acp] methyl ester <=> an enoylpimelyl-[acp] methyl ester + H2O | intracellular | 4.2.1.59 | - | -
MNXR64040_i | H(+) + a cis,cis-delta7,19-3-oxo-C38:2-[acp] + NADPH <=> a cis,cis-delta7,19-3-hydroxyC38:2-[acp] + NADP(+) | intracellular | 1.1.1.100 | MetaCyc_GHWJ_1542_MONOMER or MetaCyc_GHWJ_1826_MONOMER | -
MNXR64074_i | H(+) + a cis,cis-delta21,39-3-oxo-C58:2-[acp] + NADPH <=> a cis,cis-delta21,39-3-hydroxyC58:2-[acp] + NADP(+) | intracellular | 1.1.1.100 | MetaCyc_GHWJ_1542_MONOMER or MetaCyc_GHWJ_1826_MONOMER | -
MNXR64085_i | H(+) + a cis,cis-delta11,29-3-oxo-C48:2-[acp] + NADPH <=> a cis,cis-delta11,29-3-hydroxy C48:2-[acp] + NADP(+) | intracellular | 1.1.1.100 | MetaCyc_GHWJ_1542_MONOMER or MetaCyc_GHWJ_1826_MONOMER | -
MNXR64091_i | H(+) + a cis,cis-delta19,31-3-oxo-C50:2-[acp] + NADPH <=> a cis,cis-delta19,31-3-hydroxyC50:2-[acp] + NADP(+) | intracellular | 1.1.1.100 | MetaCyc_GHWJ_1542_MONOMER or MetaCyc_GHWJ_1826_MONOMER | -
MNXR20965_i | H(+) + a 3-oxo-cis-Δ7-tetradecenoyl-[acp] + NADPH <=> a 3R-hydroxy cis Δ7-tetradecenoyl-[acp] + NADP(+) | intracellular | 1.1.1.100 | MetaCyc_GHWJ_1542_MONOMER or MetaCyc_GHWJ_1826_MONOMER | -
MNXR20966_i | a 3R-hydroxy cis Δ7-tetradecenoyl-[acp] <=> a trans-Δ3-cis-Δ7-tetradecenoyl-[acp] + H2O | intracellular | 4.2.1.59 | - | -
MNXR20967_i | H(+) + a trans-Δ3-cis-Δ7-tetradecenoyl-[acp] + NADPH <=> a cis-Δ7-tetradecenoyl-[acp] + NADP(+) | intracellular | 1.3.1.10 | - | -
MNXR37316_i | a 3-oxo-cis-Δ9-hexadecenoyl-[acp] + CO(2) + holo-[acyl-carrier protein] <=> a cis-Δ7-tetradecenoyl-[acp] + a malonyl-[acp] | intracellular | 2.3.1.41 | MetaCyc_GHWJ_1540_MONOMER or MetaCyc_GHWJ_1544_MONOMER or MetaCyc_GHWJ_1939_MONOMER or MetaCyc_GHWJ_2702_MONOMER | -
MNXR64033_i | a cis-delta7-C26:1-[acp] + a malonyl-[acp] <=> a cis-delta9-3-oxo-C28:1-[acp] + CO(2) + holo-[acyl-carrier protein] | intracellular | 2.3.1.41 | MetaCyc_GHWJ_1540_MONOMER or MetaCyc_GHWJ_1544_MONOMER or MetaCyc_GHWJ_1939_MONOMER or MetaCyc_GHWJ_2702_MONOMER | -
MNXR64035_i | H(+) + a cis-delta9-3-oxo-C28:1-[acp] + NADPH <=> a cis-delta9-3-hydroxyC28:1-[acp] + NADP(+) | intracellular | 1.1.1.100 | - | -
MNXR23892_i | H(+) + a 3-oxo-cis-vaccenoyl-[acp] + NADPH <=> a (R)-3-hydroxy-cis-vaccenoyl-[acp] + NADP(+) | intracellular | 1.1.1.100 | - | -
MNXR23893_i | a (R)-3-hydroxy-cis-vaccenoyl-[acp] <=> a cis-vaccen-2-enoyl-[acp] + H2O | intracellular | 4.2.1.59 | - | -
MNXR23894_i | H(+) + a cis-vaccen-2-enoyl-[acp] + NADPH <=> a cis-vaccenoyl-[acp] + NADP(+) | intracellular | - | - | -
MNXR37890_i | H(+) + cis-vaccenate + holo-[acyl-carrier protein] <=> a cis-vaccenoyl-[acp] + H2O | intracellular | 3.1.2.14 | - | -
MNXR64031_i | H(+) + a cis,cis-delta13,25-3-oxo-C44:2-[acp] + NADPH <=> a cis,cis-delta13,25-3-hydroxyC44:2-[acp] + NADP(+) | intracellular | 1.1.1.100 | MetaCyc_GHWJ_1542_MONOMER or MetaCyc_GHWJ_1826_MONOMER | -
MNXR64012_i | H(+) + a cis-delta19-3-oxo-C38:1-[acp] + NADPH <=> a cis-delta19-3-hydroxyC38:1-[acp] + NADP(+) | intracellular | 1.1.1.100 | - | -
MNXR23882_i | H(+) + NADPH + a 3-oxo-palmitoyl-[acp] <=> an (R)-3-hydroxypalmitoyl-[acp] + NADP(+) | intracellular | 1.1.1.100 | - | -
MNXR20008_i | H2O + a trans hexadecenoyl-[acp] <=> an (R)-3-hydroxypalmitoyl-[acp] | intracellular | 4.2.1.59 | - | -
MNXR64021_i | H(+) + a cis-delta11-3-oxo-C30:1-[acp] + NADPH <=> a cis-delta11-3-hydroxyC30:1-[acp] + NADP(+) | intracellular | 1.1.1.100 | - | -
MNXR64079_i | H(+) + a cis,cis-delta17,29-3-oxo-C48:2-[acp] + NADPH <=> a cis,cis-delta17,29-3-hydroxyC48:2-[acp] + NADP(+) | intracellular | 1.1.1.100 | MetaCyc_GHWJ_1542_MONOMER or MetaCyc_GHWJ_1826_MONOMER | -
MNXR21506_i | H(+) + a 3-oxo-glutaryl-[acp] methyl ester + NADPH <=> a 3R-hydroxyglutaryl-[acp] methyl ester + NADP(+) | intracellular | 1.1.1.100 | - | -
MNXR21507_i | a 3R-hydroxyglutaryl-[acp] methyl ester <=> an enoylglutaryl-[acp] methyl ester + H2O | intracellular | 4.2.1.59 | - | -
MNXR23888_i | H(+) + a 3-oxo-petroslinoyl-[acp] + NADPH <=> a (R)-3-hydroxypetroselinoyl-[acp] + NADP(+) | intracellular | 1.1.1.100 | - | -
MNXR64039_i | H(+) + a cis-delta13-3-oxo-C32:1-[acp] + NADPH <=> a cis-delta13-3-hydroxyC32:1-[acp] + NADP(+) | intracellular | 1.1.1.100 | - | -
MNXR64051_i | H(+) + a cis-delta15-3-oxo-C34:1-[acp] + NADPH <=> a cis-delta15-3-hydroxyC34:1-[acp] + NADP(+) | intracellular | 1.1.1.100 | - | -
MNXR64059_i | H(+) + a cis,cis-delta19,37-3-oxo-C56:2-[acp] + NADPH <=> a cis,cis-delta19,37-3-hydroxy-C56:2-[acp] + NADP(+) | intracellular | 1.1.1.100 | MetaCyc_GHWJ_1542_MONOMER or MetaCyc_GHWJ_1826_MONOMER | -
MNXR64065_i | H(+) + a cis,cis-delta15,27-3-oxo-C46:2-[acp] + NADPH <=> a cis,cis-delta15,27-3-hydroxyC46:2-[acp] + NADP(+) | intracellular | 1.1.1.100 | MetaCyc_GHWJ_1542_MONOMER or MetaCyc_GHWJ_1826_MONOMER | -
MNXR64073_i | H(+) + a cis,cis-delta9,27-3-oxo-C46:2-[acp] + NADPH <=> a cis,cis-delta9,27-3-hydroxyC46:2-[acp] + NADP(+) | intracellular | 1.1.1.100 | MetaCyc_GHWJ_1542_MONOMER or MetaCyc_GHWJ_1826_MONOMER | -
MNXR64052_i | H(+) + a cis-delta7-3-oxo-C26:1-[acp] + NADPH <=> a cis-delta7-3-hydroxyC26:1-[acp] + NADP(+) | intracellular | 1.1.1.100 | - | -
MNXR24130_i | H(+) + a 3-oxo-cis-Δ5-dodecenoyl-[acp] + NADPH <=> a 3R-hydroxy cis Δ5-dodecenoyl-[acp] + NADP(+) | intracellular | 1.1.1.100 | MetaCyc_GHWJ_1542_MONOMER or MetaCyc_GHWJ_1826_MONOMER | -
MNXR24131_i | a trans-Δ3-cis-Δ5-dodecenoyl-[acp] + H2O <=> a 3R-hydroxy cis Δ5-dodecenoyl-[acp] | intracellular | 4.2.1.59 | - | -
MNXR64011_i | H(+) + a cis,cis-delta13,31-3-oxo-C50:2-[acp] + NADPH <=> a cis,cis-delta13,31-3-hydroxy C50:2-[acp] + NADP(+) | intracellular | 1.1.1.100 | MetaCyc_GHWJ_1542_MONOMER or MetaCyc_GHWJ_1826_MONOMER | -
MNXR23868_i | H(+) + NADPH + a 3-oxo-octanoyl-[acp] <=> a (R)-3-hydroxyoctanoyl-[acp] + NADP(+) | intracellular | 1.1.1.100 | - | -
MNXR20007_i | H2O + a trans oct-2-enoyl-[acp] <=> a (R)-3-hydroxyoctanoyl-[acp] | intracellular | 4.2.1.59 | - | -
MNXR64037_i | H(+) + a cis,cis-delta9,21-3-oxo-C40:2-[acp] + NADPH <=> a cis,cis-delta9,21-3-hydroxyC40:2-[acp] + NADP(+) | intracellular | 1.1.1.100 | MetaCyc_GHWJ_1542_MONOMER or MetaCyc_GHWJ_1826_MONOMER | -
MNXR64025_i | H(+) + a cis,cis-delta17,35-3-oxo-C54:2-[acp] + NADPH <=> a cis,cis-delta17,35-3-hydroxyC54:2-[acp] + NADP(+) | intracellular | 1.1.1.100 | MetaCyc_GHWJ_1542_MONOMER or MetaCyc_GHWJ_1826_MONOMER | -
MNXR64058_i | H(+) + a cis,cis-delta5,17-3-oxo-C36:2-[acp] + NADPH <=> a cis,cis-delta5,17-3-hydroxyC36:2[acp] + NADP(+) | intracellular | 1.1.1.100 | MetaCyc_GHWJ_1542_MONOMER or MetaCyc_GHWJ_1826_MONOMER | -
MNXR64075_i | H(+) + a cis,cis-delta11,23-3-oxo-C42:2-[acp] + NADPH <=> a cis,cis-delta11,23-3-hydroxyC42:2-[acp] + NADP(+) | intracellular | 1.1.1.100 | MetaCyc_GHWJ_1542_MONOMER or MetaCyc_GHWJ_1826_MONOMER | -
protein-dithiol:NADP+ oxidoreductase | H(+) + [protein]-disulfide + NADPH <=> [protein]-dithiol + NADP(+) | intracellular | 1.8.1.8 | MetaCyc_GHWJ_29_MONOMER | -
MNXR32099_i | H(+) + NADPH + precorrin-6A <=> NADP(+) + precorrin-6B | intracellular | 1.3.1.54 | - | -
MNXR62701_i | H(+) + NADPH + selenodiglutathione(2-) <=> H(+) + NADP(+) + glutathione + glutathioselenol(1-) | intracellular | - | - | -
MNXR62703_i | H(+) + NADPH + glutathioselenol(1-) <=> NADP(+) + glutathione + hydrogen selenide | intracellular | - | - | -
MNXR24790_i | elemental sulfur + glutathione <=> S-sulfanylglutathionate(1-) | intracellular | - | - | -
MNXR37333_i | 2 H(+) + 2 S-sulfanylglutathionate(1-) <=> bisorganyltrisulfane + hydrogen sulfide | intracellular | - | - | -
S-(2-Hydroxyacyl)glutathione hydrolase | H2O + S-(2-hydroxyacyl)glutathione <=> glutathione + 2-hydroxy carboxylate | intracellular | 3.1.2.6 | MetaCyc_GHWJ_1518_MONOMER | -
MNXR62674_i | 3 H(+) + selenous acid + AMP + glutathione disulfide(2-) <=> 2 H(+) + adenosine 5'-phosphoselenate + 2 glutathione | intracellular | 1.8.4.9 | - | -
MNXR24132_i | H(+) + a trans-Δ3-cis-Δ5-dodecenoyl-[acp] + NADPH <=> a cis-Δ5-dodecenoyl-[acp] + NADP(+) | intracellular | 1.3.1.10 | - | -
MNXR37315_i | a 3-oxo-cis-Δ7-tetradecenoyl-[acp] + CO(2) + holo-[acyl-carrier protein] <=> a cis-Δ5-dodecenoyl-[acp] + a malonyl-[acp] | intracellular | 2.3.1.41 | MetaCyc_GHWJ_1540_MONOMER or MetaCyc_GHWJ_1544_MONOMER or MetaCyc_GHWJ_1939_MONOMER or MetaCyc_GHWJ_2702_MONOMER | -
MNXR64084_i | a cis-delta15-C34:1-[acp] + a malonyl-[acp] <=> a cis-delta17-3-oxo-C36:1-[acp] + CO(2) + holo-[acyl-carrier protein] | intracellular | 2.3.1.41 | MetaCyc_GHWJ_1540_MONOMER or MetaCyc_GHWJ_1544_MONOMER or MetaCyc_GHWJ_1939_MONOMER or MetaCyc_GHWJ_2702_MONOMER | -
MNXR36837_i | CO(2) + a 3-oxoacyl-[acp] + holo-[acyl-carrier protein] <=> a 2,3,4-saturated fatty acyl-[acp] + a malonyl-[acp] | intracellular | 2.3.1.41 | MetaCyc_GHWJ_1540_MONOMER or MetaCyc_GHWJ_1544_MONOMER or MetaCyc_GHWJ_1939_MONOMER or MetaCyc_GHWJ_2702_MONOMER | -
MNXR20330_i | H(+) + NADH(2-) + a trans-2-enoyl-[acyl-carrier protein] <=> a 2,3,4-saturated fatty acyl-[acp] + NAD(+) | intracellular | 1.3.1.9 | - | -
MNXR20331_i | H(+) + a trans-2-enoyl-[acyl-carrier protein] + NADPH <=> NADP(+) + a 2,3,4-saturated fatty acyl-[acp] | intracellular | 1.3.1.10 | - | -
MNXR5632_i | H(+) + oxalatosuccinate(3-) + NADPH <=> D-threo-isocitrate(3-) + NADP(+) | intracellular | 1.1.1.-, 1.1.1.42 | MetaCyc_GHWJ_2196_MONOMER | -
MNXR444_i | H2O + cis-aconitate(3-) <=> D-threo-isocitrate(3-) | intracellular | 4.2.1.3 | MetaCyc_GHWJ_1863_MONOMER | -
RXN-14047 | citrate <=> D-threo-isocitrate(3-) | intracellular | - | MetaCyc_GHWJ_1863_MONOMER | -
MNXR3069_i | D-threo-isocitrate(3-) + NADP(+) <=> CO(2) + 2-oxoglutarate + NADPH | intracellular | 1.1.1.42 | MetaCyc_GHWJ_2196_MONOMER | -
phytanoyl-CoA, 2-oxoglutarate:oxygen oxidoreductase (2-hydroxylating) | CO(2) + succinate(2-) + 2-hydroxyphytanoyl-CoA(4-) <=> 2-oxoglutarate + dioxygen + phytanoyl-CoA(4-) | intracellular | 1.14.11.18 | MetaCyc_GHWJ_1268_MONOMER | -
MNXR64142_i | CO(2) + succinate(2-) + a 2-hydroxy-3-methyl-branched 2,3,4-saturated fatty acyl-CoA <=> 2-oxoglutarate + dioxygen + a 3-methyl-branched 2,3,4-saturated fatty acyl-CoA | intracellular | 1.14.11.- | MetaCyc_GHWJ_1268_MONOMER | -
RXN-13991 | a 7,8-dihydroxy-long-chain acyl-[acp]: + dioxygen + a reduced flavodoxin <=> 7-oxoheptanoyl-[acyl-carrier-protein]: + an n-alkanal + 2 H2O + an oxidized flavodoxin | intracellular | - | - | -
RXN-13834 | acyl-[acyl-carrier protein] + 2 a reduced flavodoxin + 3 dioxygen <=> a pimelyl-[acp] + an n-alkanal + 2 an oxidized flavodoxin + 3 H2O + H(+) | intracellular | - | - | -
RXN-13837 | 7-oxoheptanoyl-[acyl-carrier-protein]: + an oxidized flavodoxin + H2O <=> a pimelyl-[acp] + a reduced flavodoxin + H(+) | intracellular | - | - | -
MNXR37414_i | H(+) + a pimelyl-[acp] + L-alanine zwitterion <=> 8-amino-7-oxononanoic acid zwitterion + CO(2) + holo-[acyl-carrier protein] | intracellular | 2.3.1.47 | MetaCyc_GHWJ_2220_MONOMER | -
MNXR64009_i | a cis-delta17-C36:1-[acp] + a malonyl-[acp] <=> a cis-delta19-3-oxo-C38:1-[acp] + CO(2) + holo-[acyl-carrier protein] | intracellular | 2.3.1.41 | MetaCyc_GHWJ_1540_MONOMER or MetaCyc_GHWJ_1544_MONOMER or MetaCyc_GHWJ_1939_MONOMER or MetaCyc_GHWJ_2702_MONOMER | -
MNXR64020_i | a cis-delta11-3-oxo-C30:1-[acp] + CO(2) + holo-[acyl-carrier protein] <=> a cis-delta9-C28:1-[acp] + a malonyl-[acp] | intracellular | 2.3.1.41 | MetaCyc_GHWJ_1540_MONOMER or MetaCyc_GHWJ_1544_MONOMER or MetaCyc_GHWJ_1939_MONOMER or MetaCyc_GHWJ_2702_MONOMER | -
MNXR64045_i | a cis-delta5-C24:1-[acp] + a malonyl-[acp] <=> a cis-delta7-3-oxo-C26:1-[acp] + CO(2) + holo-[acyl-carrier protein] | intracellular | 2.3.1.41 | MetaCyc_GHWJ_1540_MONOMER or MetaCyc_GHWJ_1544_MONOMER or MetaCyc_GHWJ_1939_MONOMER or MetaCyc_GHWJ_2702_MONOMER | -
MNXR37885_i | CO(2) + a 3-oxo-palmitoyl-[acp] + holo-[acyl-carrier protein] <=> a myristoyl-[acp] + a malonyl-[acp] | intracellular | 2.3.1.41 | - | -
MNXR63797_i | H(+) + a myristoyl-[acp] + malonyl-CoA <=> CoA + CO(2) + a 3-oxo-palmitoyl-[acp] | intracellular | 2.3.1.41 | MetaCyc_GHWJ_1540_MONOMER or MetaCyc_GHWJ_1544_MONOMER or MetaCyc_GHWJ_1939_MONOMER or MetaCyc_GHWJ_2702_MONOMER | -
MNXR57132_i | H(+) + CO(2) + reduced ferredoxin <=> oxidized ferredoxin + H2O + carbon monoxide | intracellular | 1.2.7.4 | - | -
MNXR57577_i | 3 H(+) + 5'-deoxyadenosine + formate + L-methionine zwitterion + 4-amino-2-methyl-5-phosphonatomethylpyrimidine(2-) + carbon monoxide <=> S-adenosyl-L-methionine + 5-amino-1-(5-phosphonato-D-ribosyl)imidazol-3-ium | intracellular | 4.1.99.17 | MetaCyc_GHWJ_2589_MONOMER | -
MNXR19361_i | H(+) + S-adenosyl-L-homocysteine + a protein L-β-isoaspartate α-methyl ester <=> S-adenosyl-L-methionine + a [protein]-L-β-isoaspartate | intracellular | 2.1.1.77 | MetaCyc_GHWJ_2591_MONOMER or MetaCyc_GHWJ_1871_MONOMER | -
MNXR5286_i | H(+) + 2 S-adenosyl-L-homocysteine + precorrin-2(7-) <=> 2 S-adenosyl-L-methionine + uroporphyrinogen III(8-) | intracellular | 2.1.1.107 | MetaCyc_GHWJ_339_MONOMER | -
MNXR57399_i | H(+) + 5-methyluracil747 in 23S rRNA + S-adenosyl-L-homocysteine <=> uracil747 in 23S rRNA + S-adenosyl-L-methionine | intracellular | 2.1.1.189 | MetaCyc_GHWJ_1897_MONOMER | -
MNXR24845_i | S-adenosyl-L-homocysteine + N7-methylguanine46 in tRNA <=> guanine46 in tRNA + S-adenosyl-L-methionine | intracellular | 2.1.1.33 | MetaCyc_GHWJ_243_MONOMER | -
MNXR24120_i | 2 H(+) + an epoxyqueuosine34 in tRNA + adenine + L-methionine zwitterion <=> a 7-aminomethyl-7-deazaguanosine34 in tRNA + S-adenosyl-L-methionine | intracellular | 2.4.99.17 | MetaCyc_GHWJ_440_MONOMER | -
MNXR63854_i | 7-ammoniomethyl-7-deazaguanine + a guanine34 in tRNA <=> a 7-aminomethyl-7-deazaguanosine34 in tRNA + guanine | intracellular | 2.4.2.29 | MetaCyc_GHWJ_533_MONOMER | -
MNXR62085_i | H(+) + queuine + a guanine34 in tRNA <=> guanine + queuosine at position 34 of a tRNA | intracellular | 2.4.2.29 | MetaCyc_GHWJ_533_MONOMER | -
MNXR49556_i | an epoxyqueuosine34 in tRNA <=> queuosine at position 34 of a tRNA | intracellular | - | MetaCyc_GHWJ_1411_MONOMER | -
RXN-13826 | precorrin-7: C44H52N4O14 + S-adenosyl-L-methionine <=> precorrin-8X(7-) + S-adenosyl-L-homocysteine + 2 H(+) | intracellular | - | - | -
RXN-13824 | precorrin-6B + S-adenosyl-L-methionine <=> precorrin-7: C44H52N4O14 + S-adenosyl-L-homocysteine + CO(2) + 3 H(+) | intracellular | - | - | -
MNXR32316_i | H(+) + S-adenosyl-L-homocysteine + acetate + precorrin-6A <=> precorrin-5(8-) + S-adenosyl-L-methionine + H2O | intracellular | 2.1.1.152 | - | -
MNXR36765_i | 2 H(+) + precorrin-4(8-) + S-adenosyl-L-homocysteine <=> S-adenosyl-L-methionine + precorrin-3B | intracellular | 2.1.1.131 | - | -
MNXR37261_i | H2O + NAD(+) + precorrin-3B <=> H(+) + NADH(2-) + precorrin-3A(7-) + dioxygen | intracellular | 1.14.13.83 | - | -
MNXR22917_i | H(+) + NADH(2-) + a [2-oxoglutarate dehydrogenase E2 protein] N6-lipoyl-L-lysine <=> a [2-oxoglutarate dehydrogenase E2 protein] N6-dihydrolipoyl-L-lysine + NAD(+) | intracellular | 1.8.1.4 | MetaCyc_GHWJ_2127_MONOMER | -
MNXR61473_i | H(+) + NADH(2-) + a [lipoyl-carrier protein] N6-lipoyl-L-lysine <=> a [lipoyl-carrier protein] N6-dihydrolipoyl-L-lysine + NAD(+) | intracellular | 1.8.1.4 | MetaCyc_GHWJ_2127_MONOMER | -
MNXR61444_i | H(+) + NADH(2-) + 3-oxo-fatty acyl-CoA(4-) <=> a (3S)-3-hydroxyacyl-CoA + NAD(+) | intracellular | 1.1.1.211, 1.1.1.35 | MetaCyc_GHWJ_2718_MONOMER | -
MNXR20609_i | a (3R)-3-hydroxyacyl-CoA <=> a (3S)-3-hydroxyacyl-CoA | intracellular | 5.1.2.3 | - | -
MNXR20333_i | H2O + a trans-2-enoyl-CoA <=> a (3S)-3-hydroxyacyl-CoA | intracellular | 4.2.1.17, 4.2.1.74 | MetaCyc_GHWJ_2718_MONOMER | -
Secondary_alcohol:NAD+ oxidoreductase | H(+) + NADH(2-) + ketone <=> a secondary alcohol + NAD(+) | intracellular | 1.1.1.1, 1.1.1.- | MetaCyc_GHWJ_215_MONOMER or MetaCyc_GHWJ_1773_MONOMER or MetaCyc_GHWJ_2263_MONOMER | -
MNXR23091_i | 2 H2O + L-1-piperideine-6-carboxylate + NAD(+) <=> H(+) + NADH(2-) + L-2-aminoadipate | intracellular | 1.2.1.- | MetaCyc_GHWJ_2043_MONOMER | -
MNXR22348_i | NADH(2-) + H2O <=> (6S)-6beta-hydroxy-1,4,5,6-tetrahydronicotinamide adenine dinucleotide | intracellular | - | - | -
MNXR22349_i | NADH(2-) + H2O <=> (6R)-6beta-hydroxy-1,4,5,6-tetrahydronicotinamide adenine dinucleotide | intracellular | - | - | -
MNXR23954_i | H(+) + NADH(2-) + a trans hexadecenoyl-[acp] <=> a palmitoyl-[acp] + NAD(+) | intracellular | 1.3.1.9 | - | -
MNXR37887_i | H2O + a palmitoyl-[acp] <=> H(+) + palmitate + holo-[acyl-carrier protein] | intracellular | 3.1.2.14 | - | -
MNXR64034_i | a cis-delta11-C30:1-[acp] + a malonyl-[acp] <=> a cis-delta13-3-oxo-C32:1-[acp] + CO(2) + holo-[acyl-carrier protein] | intracellular | 2.3.1.41 | MetaCyc_GHWJ_1540_MONOMER or MetaCyc_GHWJ_1544_MONOMER or MetaCyc_GHWJ_1939_MONOMER or MetaCyc_GHWJ_2702_MONOMER | -
MNXR64047_i | a cis-delta13-C32:1-[acp] + a malonyl-[acp] <=> a cis-delta15-3-oxo-C34:1-[acp] + CO(2) + holo-[acyl-carrier protein] | intracellular | 2.3.1.41 | MetaCyc_GHWJ_1540_MONOMER or MetaCyc_GHWJ_1544_MONOMER or MetaCyc_GHWJ_1939_MONOMER or MetaCyc_GHWJ_2702_MONOMER | -
MNXR64038_i | a cis-docos-3-enoyl-[acp] + a malonyl-[acp] <=> a cis-delta5-3-oxo-C24:1-[acp] + CO(2) + holo-[acyl-carrier protein] | intracellular | 2.3.1.41 | MetaCyc_GHWJ_1540_MONOMER or MetaCyc_GHWJ_1544_MONOMER or MetaCyc_GHWJ_1939_MONOMER or MetaCyc_GHWJ_2702_MONOMER | -
MNXR61508_i | CO(2) + a 3-oxoacyl-[acp] + holo-[acyl-carrier protein] <=> a malonyl-[acp] + acyl-[acyl-carrier protein] | intracellular | 2.3.1.41 | MetaCyc_GHWJ_1540_MONOMER or MetaCyc_GHWJ_1544_MONOMER or MetaCyc_GHWJ_1939_MONOMER or MetaCyc_GHWJ_2702_MONOMER | -
MNXR47463_i | CO(2) + an acetoacetyl-[acp] + holo-[acyl-carrier protein] <=> acetyl-[acyl-carrier protein] + a malonyl-[acp] | intracellular | 2.3.1.41 | - | -
MNXR62017_i | H(+) + holo-[acyl-carrier protein] + malonyl-CoA <=> CoA + a malonyl-[acp] | intracellular | 2.3.1.39 | MetaCyc_GHWJ_1543_MONOMER | -
MNXR37931_i | a cis-Δ3-decenoyl-[acp] + a malonyl-[acp] <=> a 3-oxo-cis-Δ5-dodecenoyl-[acp] + CO(2) + holo-[acyl-carrier protein] | intracellular | - | - | -
MNXR37202_i | (KDO)2-(palmitoleoyl-myristoyl)-lipid A + holo-[acyl-carrier protein] <=> a myristoyl-[acp] + (KDO)2-(palmitoleoyl)-lipid IVA | intracellular | 2.3.1.- | - | -
MNXR23953_i | H(+) + NADH(2-) + a trans tetradec-2-enoyl-[acp] <=> a myristoyl-[acp] + NAD(+) | intracellular | 1.3.1.9 | - | -
MNXR37201_i | holo-[acyl-carrier protein] + Kdo2-lipid A(6-) <=> (KDO)2-(lauroyl)-lipid IVA + a myristoyl-[acp] | intracellular | 2.3.1.- | MetaCyc_GHWJ_207_MONOMER | -
MNXR23952_i | H(+) + NADH(2-) + a trans dodec-2-enoyl-[acp] <=> a dodecanoyl-[acp] + NAD(+) | intracellular | 1.3.1.9 | - | -
MNXR23951_i | H(+) + NADH(2-) + a trans-Δ2-decenoyl-[acp] <=> a decanoyl-[acp] + NAD(+) | intracellular | 1.3.1.9 | - | -
MNXR23950_i | H(+) + NADH(2-) + a trans oct-2-enoyl-[acp] <=> an octanoyl-[acp] + NAD(+) | intracellular | 1.3.1.9 | - | -
MNXR23949_i | H(+) + NADH(2-) + a trans hex-2-enoyl-[acp] <=> a hexanoyl-[acp] + NAD(+) | intracellular | 1.3.1.9 | - | -
MNXR63793_i | H(+) + a hexanoyl-[acp] + malonyl-CoA <=> CoA + CO(2) + a 3-oxo-octanoyl-[acp] | intracellular | 2.3.1.41 | MetaCyc_GHWJ_1540_MONOMER or MetaCyc_GHWJ_1544_MONOMER or MetaCyc_GHWJ_1939_MONOMER or MetaCyc_GHWJ_2702_MONOMER | -
MNXR22038_i | H(+) + a reduced hydrogenase 3 + CO(2) <=> an oxidized hydrogenase 3 + formate | intracellular | - | MetaCyc_GHWJ_743_MONOMER | -
MNXR62576_i | 2 H(+) + a reduced hydrogenase 3 <=> an oxidized hydrogenase 3 + H2 | intracellular | - | - | -
hydrogen:ferredoxin oxidoreductase | 2 H(+) + reduced ferredoxin <=> oxidized ferredoxin + H2 | intracellular | 1.12.7.2, 1.12.99.- | - | -
MNXR20824_i | H2O + GTP <=> H(+) + diphosphate(3-) + 7,8-dihydro-D-neopterin 2',3'-cyclic phosphate(1-) + formate | intracellular | 3.5.4.n2 | MetaCyc_GHWJ_211_MONOMER or MetaCyc_GHWJ_580_MONOMER | -
Formyl-L-methionyl peptide amidohydrolase | H2O + formyl-L-methionyl peptide <=> H(+) + formate + methionyl peptide | intracellular | 3.5.1.88 | MetaCyc_GHWJ_199_MONOMER or MetaCyc_GHWJ_1503_MONOMER | -
MNXR22526_i | H(+) + formate + 5,6,7,8-tetrahydromethanopterin(3-) <=> N(5)-formyl-5,6,7,8-tetrahydromethanopterin(3-) + H2O | intracellular | - | MetaCyc_GHWJ_1704_MONOMER | -
glycinamide ribonucleotide transformylase | H(+) + N(2)-formyl-N(1)-(5-phospho-D-ribosyl)glycinamide(2-) + ADP + phosphate <=> ATP + formate + N(1)-(5-phospho-D-ribosyl)glycinamide(1-) | intracellular | 2.1.2.- | MetaCyc_GHWJ_1284_MONOMER | -
GTP 7,8-8,9-dihydrolase | H2O + GTP <=> H(+) + formate + 7,8-dihydroneopterin 3'-triphosphate(4-) | intracellular | 3.5.4.16 | MetaCyc_GHWJ_211_MONOMER or MetaCyc_GHWJ_580_MONOMER or MetaCyc_GHWJ_2191_MONOMER | -
MNXR20176_i | a biotinylated [BCCP monomer] + diphosphate(3-) + AMP <=> a [biotin-carboxyl-carrier protein monomer] + ATP + biotin | intracellular | 6.3.4.15 | MetaCyc_GHWJ_2132_MONOMER | -
MNXR49040_i | H(+) + biotin + 2 5'-deoxyadenosine + 2 L-methionine zwitterion + an unsulfurated sulfur acceptor <=> dethiobiotin(1-) + 2 S-adenosyl-L-methionine + S-sulfanyl-[acceptor] | intracellular | 2.8.1.6 | MetaCyc_GHWJ_2221_MONOMER | -
MNXR49618_i | an L-cysteine desulfurase + S-sulfanyl-[acceptor] <=> an [L-cysteine desulfurase]-S-sulfanyl-L-cysteine + a sulfur acceptor | intracellular | - | MetaCyc_GHWJ_832_MONOMER | -
MNXR22265_i | AMP + an L-cysteine desulfurase + a thiocarboxy-adenylated-[ThiS-Protein] <=> an [L-cysteine desulfurase]-S-sulfanyl-L-cysteine + a carboxy-adenylated-[ThiS sulfur-carrier protein] | intracellular | - | - | -
MNXR24160_i | L-cysteine zwitterion + an L-cysteine desulfurase <=> L-alanine zwitterion + an [L-cysteine desulfurase]-S-sulfanyl-L-cysteine | intracellular | 2.8.1.7 | MetaCyc_GHWJ_831_MONOMER or MetaCyc_GHWJ_832_MONOMER | -
MNXR22178_i | a carboxy-adenylated small subunit of molybdopterin synthase + an [L-cysteine desulfurase]-S-sulfanyl-L-cysteine <=> a thiocarboxylated small subunit of molybdopterin synthase + AMP + an L-cysteine desulfurase | intracellular | 2.8.1.11 | - | -